Cardiolipin Biosynthesis CL(11:0/i-19:0/20:0/i-22:0) (SMP0615517)

Organism: Rattus norvegicus
Category: Metabolite Pathway / Metabolic
Propagated by homology from SMP0188715

Description
Cardiolipin (CL) is an important component of the inner mitochondrial membrane where it constitutes about 20% of the total lipid composition. It is essential for the optimal function of numerous enzymes that are involved in mitochondrial energy metabolism (Wikipedia). Cardiolipin biosynthesis occurs mainly in the mitochondria, but there also exists an alternative synthesis route for CDP-diacylglycerol that takes place in the endoplasmic reticulum. This second route may supplement this pathway. All membrane-localized enzymes are coloured dark green in the image. First, dihydroxyacetone phosphate (or glycerone phosphate) from glycolysis is used by the cytosolic enzyme glycerol-3-phosphate dehydrogenase [NAD(+)] to synthesize sn-glycerol 3-phosphate. Second, the mitochondrial outer membrane enzyme glycerol-3-phosphate acyltransferase esterifies an acyl-group to the sn-1 position of sn-glycerol 3-phosphate to form 1-acyl-sn-glycerol 3-phosphate (lysophosphatidic acid or LPA). Third, the enzyme 1-acyl-sn-glycerol-3-phosphate acyltransferase converts LPA into phosphatidic acid (PA or 1,2-diacyl-sn-glycerol 3-phosphate) by esterifying an acyl-group to the sn-2 position of the glycerol backbone. PA is then transferred to the inner mitochondrial membrane to continue cardiolipin synthesis. Fourth, magnesium-dependent phosphatidate cytidylyltransferase catalyzes the conversion of PA into CDP-diacylglycerol. Fifth, CDP-diacylglycerol--glycerol-3-phosphate 3-phosphatidyltransferase synthesizes phosphatidylglycerophosphate (PGP). Sixth, phosphatidylglycerophosphatase and protein-tyrosine phosphatase dephosphorylates PGP to form phosphatidylglycerol (PG). Last, cardiolipin synthase catalyzes the synthesis of cardiolipin by transferring a phosphatidyl group from a second CDP-diacylglycerol to PG. It requires a divalent metal cation cofactor.

References
PMID 15057822, PMID 22673903, PMID 15489334, PMID 15632090